One subsystem of reconB (resendislab/Modeling_Heterogeneity_Cancer_Metabolism_MICOM), a genome-scale metabolic model of Homo sapiens: 4 reactions and 6 genes.

- 2-oxoglutarate(2-) + L-alanine <=> pyruvate + L-glutamate(1-) in the cytoplasm. L-alanine transaminase (EC 2.6.1.2), encoded by GPT2 [HGNC:18062] or GPT [HGNC:4552]. PMID 11863375.
- ammonium + ATP(4-) + L-glutamate(1-) => ADP(3-) + proton + hydrogenphosphate + L-glutamine in the cytoplasm. glutamine synthetase (EC 6.3.1.2), encoded by LGSN [HGNC:21016] or GLUL [HGNC:4341].
- water + NAD(1-) + L-glutamate(1-) <=> proton + 2-oxoglutarate(2-) + NADH(2-) + ammonium in the mitochondrion. glutamate dehydrogenase (NAD) (mitochondrial) (EC 1.4.1.3), encoded by GLUD1 [HGNC:4335] or GLUD2 [HGNC:4336]. PMID 12324473, 3368458.
- water + NADP(3-) + L-glutamate(1-) <=> proton + NADPH(4-) + 2-oxoglutarate(2-) + ammonium in the mitochondrion. glutamate dehydrogenase (NADP), mitochondrial (EC 1.4.1.4), encoded by GLUD1 [HGNC:4335] or GLUD2 [HGNC:4336]. PMID 12324473, 3368458.

Genes: GPT2, GPT, LGSN, GLUL, GLUD1, GLUD2

Subsystem: Glutamate metabolism